Lipoic acid metabolism in Homo sapiens
Subsystem of ecModel_batch (SysBioChalmers/EnzymeConstrained_humanModels), a genome-scale metabolic model of Homo sapiens. It holds 5 reactions and 3 genes.

1. (No1)
   ATP [cytosol] + lipoic acid [cytosol] + 1.4172e-07 prot_Q9Y234 [extracellular] => lipoyl-AMP [cytosol] + PPi [cytosol]
   Genes: LIPT1

2. (No1)
   apoA1 [cytosol] + lipoyl-AMP [cytosol] + 1.4172e-07 prot_Q9Y234 [extracellular] => N6-(lipoyl)lysine [cytosol] + AMP [cytosol]
   Genes: LIPT1

3. (No1)
   2 H+ [cytosol] + octanoyl-[ACP] [cytosol] + 2 PAPS [cytosol] + 2 SAM [cytosol] + 1.213e-06 prot_O43766 [extracellular] => 2 5-deoxyadenosine [cytosol] + lipoyl-[ACP] [cytosol] + 2 methionine [cytosol] + 2 PAP [cytosol]
   Genes: LIAS

4. (No1)
   apoA1 [cytosol] + octanoyl-[ACP] [cytosol] + 0.0013889 prot_A6NK58 [extracellular] => [ACP] [cytosol] + N6-(octanoyl)lysine [cytosol]
   Genes: LIPT2

5. (No1)
   N6-(octanoyl)lysine [cytosol] + 2 H+ [cytosol] + 2 PAPS [cytosol] + 2 SAM [cytosol] + 1.213e-06 prot_O43766 [extracellular] => N6-(lipoyl)lysine [cytosol] + 2 5-deoxyadenosine [cytosol] + 2 methionine [cytosol] + 2 PAP [cytosol]
   Genes: LIAS

Genes: LIPT1, LIAS, LIPT2